workspace (SysBioChalmers/LiverCellMetabolismSimulation): Transport, extracellular (part 2 of 7)
Organism: Homo sapiens
1596 reactions and 327 genes.

163. HMR_6165
   HCO3- [cytosol] + prostaglandin A1 [compartment s] + S-glutathionyl-ethacrynic acid [cytosol] <-> HCO3- [compartment s] + prostaglandin A1 [cytosol] + S-glutathionyl-ethacrynic acid [compartment s]
   Genes: SLCO1B1

164. HMR_6167
   HCO3- [cytosol] + prostaglandin A2 [compartment s] + S-glutathionyl-2-4-dinitrobenzene [cytosol] <-> HCO3- [compartment s] + prostaglandin A2 [cytosol] + S-glutathionyl-2-4-dinitrobenzene [compartment s]
   Genes: SLCO1B1

165. HMR_6168
   HCO3- [cytosol] + prostaglandin A2 [compartment s] + S-glutathionyl-ethacrynic acid [cytosol] <-> HCO3- [compartment s] + prostaglandin A2 [cytosol] + S-glutathionyl-ethacrynic acid [compartment s]
   Genes: SLCO1B1

166. HMR_6170
   HCO3- [cytosol] + prostaglandin B1 [compartment s] + S-glutathionyl-2-4-dinitrobenzene [cytosol] <-> HCO3- [compartment s] + prostaglandin B1 [cytosol] + S-glutathionyl-2-4-dinitrobenzene [compartment s]
   Genes: SLCO1B1

167. HMR_6171
   HCO3- [cytosol] + prostaglandin B1 [compartment s] + S-glutathionyl-ethacrynic acid [cytosol] <-> HCO3- [compartment s] + prostaglandin B1 [cytosol] + S-glutathionyl-ethacrynic acid [compartment s]
   Genes: SLCO1B1

168. HMR_6173
   HCO3- [cytosol] + prostaglandin B2 [compartment s] + S-glutathionyl-2-4-dinitrobenzene [cytosol] <-> HCO3- [compartment s] + prostaglandin B2 [cytosol] + S-glutathionyl-2-4-dinitrobenzene [compartment s]
   Genes: SLCO1B1

169. HMR_6174
   HCO3- [cytosol] + prostaglandin B2 [compartment s] + S-glutathionyl-ethacrynic acid [cytosol] <-> HCO3- [compartment s] + prostaglandin B2 [cytosol] + S-glutathionyl-ethacrynic acid [compartment s]
   Genes: SLCO1B1

170. HMR_6176
   HCO3- [cytosol] + prostaglandin C1 [compartment s] + S-glutathionyl-2-4-dinitrobenzene [cytosol] <-> HCO3- [compartment s] + prostaglandin C1 [cytosol] + S-glutathionyl-2-4-dinitrobenzene [compartment s]
   Genes: SLCO1B1

171. HMR_6177
   HCO3- [cytosol] + prostaglandin C1 [compartment s] + S-glutathionyl-ethacrynic acid [cytosol] <-> HCO3- [compartment s] + prostaglandin C1 [cytosol] + S-glutathionyl-ethacrynic acid [compartment s]
   Genes: SLCO1B1

172. HMR_6179
   HCO3- [cytosol] + prostaglandin C2 [compartment s] + S-glutathionyl-2-4-dinitrobenzene [cytosol] <-> HCO3- [compartment s] + prostaglandin C2 [cytosol] + S-glutathionyl-2-4-dinitrobenzene [compartment s]
   Genes: SLCO1B1

173. HMR_6180
   HCO3- [cytosol] + prostaglandin C2 [compartment s] + S-glutathionyl-ethacrynic acid [cytosol] <-> HCO3- [compartment s] + prostaglandin C2 [cytosol] + S-glutathionyl-ethacrynic acid [compartment s]
   Genes: SLCO1B1

174. HMR_6182
   HCO3- [cytosol] + prostaglandin D1 [compartment s] + S-glutathionyl-2-4-dinitrobenzene [cytosol] <-> HCO3- [compartment s] + prostaglandin D1 [cytosol] + S-glutathionyl-2-4-dinitrobenzene [compartment s]
   Genes: SLCO1B1

175. HMR_6183
   HCO3- [cytosol] + prostaglandin D1 [compartment s] + S-glutathionyl-ethacrynic acid [cytosol] <-> HCO3- [compartment s] + prostaglandin D1 [cytosol] + S-glutathionyl-ethacrynic acid [compartment s]
   Genes: SLCO1B1

176. HMR_6185
   HCO3- [cytosol] + prostaglandin D2 [compartment s] + S-glutathionyl-2-4-dinitrobenzene [cytosol] <-> HCO3- [compartment s] + prostaglandin D2 [cytosol] + S-glutathionyl-2-4-dinitrobenzene [compartment s]
   Genes: SLCO1B1

177. HMR_6186
   HCO3- [cytosol] + prostaglandin D2 [compartment s] + S-glutathionyl-ethacrynic acid [cytosol] <-> HCO3- [compartment s] + prostaglandin D2 [cytosol] + S-glutathionyl-ethacrynic acid [compartment s]
   Genes: SLCO1B1

178. HMR_6188
   HCO3- [cytosol] + prostaglandin D3 [compartment s] + S-glutathionyl-2-4-dinitrobenzene [cytosol] <-> HCO3- [compartment s] + prostaglandin D3 [cytosol] + S-glutathionyl-2-4-dinitrobenzene [compartment s]
   Genes: SLCO1B1

179. HMR_6189
   HCO3- [cytosol] + prostaglandin D3 [compartment s] + S-glutathionyl-ethacrynic acid [cytosol] <-> HCO3- [compartment s] + prostaglandin D3 [cytosol] + S-glutathionyl-ethacrynic acid [compartment s]
   Genes: SLCO1B1

180. HMR_6191
   HCO3- [cytosol] + prostaglandin E1 [compartment s] + S-glutathionyl-2-4-dinitrobenzene [cytosol] <-> HCO3- [compartment s] + prostaglandin E1 [cytosol] + S-glutathionyl-2-4-dinitrobenzene [compartment s]
   Genes: SLCO1B1

181. HMR_6192
   HCO3- [cytosol] + prostaglandin E1 [compartment s] + S-glutathionyl-ethacrynic acid [cytosol] <-> HCO3- [compartment s] + prostaglandin E1 [cytosol] + S-glutathionyl-ethacrynic acid [compartment s]
   Genes: SLCO1B1

182. HMR_6194
   HCO3- [cytosol] + prostaglandin E3 [compartment s] + S-glutathionyl-2-4-dinitrobenzene [cytosol] <-> HCO3- [compartment s] + prostaglandin E3 [cytosol] + S-glutathionyl-2-4-dinitrobenzene [compartment s]
   Genes: SLCO1B1

183. HMR_6195
   HCO3- [cytosol] + prostaglandin E3 [compartment s] + S-glutathionyl-ethacrynic acid [cytosol] <-> HCO3- [compartment s] + prostaglandin E3 [cytosol] + S-glutathionyl-ethacrynic acid [compartment s]
   Genes: SLCO1B1

184. HMR_6197
   HCO3- [cytosol] + prostaglandin F1alpha [compartment s] + S-glutathionyl-2-4-dinitrobenzene [cytosol] <-> HCO3- [compartment s] + prostaglandin F1alpha [cytosol] + S-glutathionyl-2-4-dinitrobenzene [compartment s]
   Genes: SLCO1B1

185. HMR_6198
   HCO3- [cytosol] + prostaglandin F1alpha [compartment s] + S-glutathionyl-ethacrynic acid [cytosol] <-> HCO3- [compartment s] + prostaglandin F1alpha [cytosol] + S-glutathionyl-ethacrynic acid [compartment s]
   Genes: SLCO1B1

186. HMR_6200
   HCO3- [cytosol] + prostaglandin F2alpha [compartment s] + S-glutathionyl-2-4-dinitrobenzene [cytosol] <-> HCO3- [compartment s] + prostaglandin F2alpha [cytosol] + S-glutathionyl-2-4-dinitrobenzene [compartment s]
   Genes: SLCO1B1

187. HMR_6201
   HCO3- [cytosol] + prostaglandin F2alpha [compartment s] + S-glutathionyl-ethacrynic acid [cytosol] <-> HCO3- [compartment s] + prostaglandin F2alpha [cytosol] + S-glutathionyl-ethacrynic acid [compartment s]
   Genes: SLCO1B1

188. HMR_6203
   HCO3- [cytosol] + prostaglandin F2beta [compartment s] + S-glutathionyl-2-4-dinitrobenzene [cytosol] <-> HCO3- [compartment s] + prostaglandin F2beta [cytosol] + S-glutathionyl-2-4-dinitrobenzene [compartment s]
   Genes: SLCO1B1

189. HMR_6204
   HCO3- [cytosol] + prostaglandin F2beta [compartment s] + S-glutathionyl-ethacrynic acid [cytosol] <-> HCO3- [compartment s] + prostaglandin F2beta [cytosol] + S-glutathionyl-ethacrynic acid [compartment s]
   Genes: SLCO1B1

190. HMR_6206
   HCO3- [cytosol] + prostaglandin G2 [compartment s] + S-glutathionyl-2-4-dinitrobenzene [cytosol] <-> HCO3- [compartment s] + prostaglandin G2 [cytosol] + S-glutathionyl-2-4-dinitrobenzene [compartment s]
   Genes: SLCO1B1

191. HMR_6207
   HCO3- [cytosol] + prostaglandin G2 [compartment s] + S-glutathionyl-ethacrynic acid [cytosol] <-> HCO3- [compartment s] + prostaglandin G2 [cytosol] + S-glutathionyl-ethacrynic acid [compartment s]
   Genes: SLCO1B1

192. HMR_6209
   HCO3- [cytosol] + prostaglandin H2 [compartment s] + S-glutathionyl-2-4-dinitrobenzene [cytosol] <-> HCO3- [compartment s] + prostaglandin H2 [cytosol] + S-glutathionyl-2-4-dinitrobenzene [compartment s]
   Genes: SLCO1B1

193. HMR_6210
   HCO3- [cytosol] + prostaglandin H2 [compartment s] + S-glutathionyl-ethacrynic acid [cytosol] <-> HCO3- [compartment s] + prostaglandin H2 [cytosol] + S-glutathionyl-ethacrynic acid [compartment s]
   Genes: SLCO1B1

194. HMR_6212
   HCO3- [cytosol] + prostaglandin I2 [compartment s] + S-glutathionyl-2-4-dinitrobenzene [cytosol] <-> HCO3- [compartment s] + prostaglandin I2 [cytosol] + S-glutathionyl-2-4-dinitrobenzene [compartment s]
   Genes: SLCO1B1

195. HMR_6213
   HCO3- [cytosol] + prostaglandin I2 [compartment s] + S-glutathionyl-ethacrynic acid [cytosol] <-> HCO3- [compartment s] + prostaglandin I2 [cytosol] + S-glutathionyl-ethacrynic acid [compartment s]
   Genes: SLCO1B1

196. HMR_6221
   GSH [cytosol] + HCO3- [cytosol] + leukotriene A4 [compartment s] <-> GSH [compartment s] + HCO3- [compartment s] + leukotriene A4 [cytosol]
   Genes: SLCO2A1

197. HMR_6222
   GSH [cytosol] + HCO3- [cytosol] + leukotriene B4 [compartment s] <-> GSH [compartment s] + HCO3- [compartment s] + leukotriene B4 [cytosol]
   Genes: SLCO2A1

198. HMR_6223
   GSH [cytosol] + HCO3- [cytosol] + leukotriene F4 [compartment s] <-> GSH [compartment s] + HCO3- [compartment s] + leukotriene F4 [cytosol]
   Genes: SLCO2A1

199. HMR_6224
   GSH [cytosol] + HCO3- [cytosol] + prostaglandin A1 [compartment s] <-> GSH [compartment s] + HCO3- [compartment s] + prostaglandin A1 [cytosol]
   Genes: SLCO2A1

200. HMR_6225
   GSH [cytosol] + HCO3- [cytosol] + prostaglandin A2 [compartment s] <-> GSH [compartment s] + HCO3- [compartment s] + prostaglandin A2 [cytosol]
   Genes: SLCO2A1

201. HMR_6226
   GSH [cytosol] + HCO3- [cytosol] + prostaglandin B1 [compartment s] <-> GSH [compartment s] + HCO3- [compartment s] + prostaglandin B1 [cytosol]
   Genes: SLCO2A1

202. HMR_6227
   GSH [cytosol] + HCO3- [cytosol] + prostaglandin B2 [compartment s] <-> GSH [compartment s] + HCO3- [compartment s] + prostaglandin B2 [cytosol]
   Genes: SLCO2A1

203. HMR_6228
   GSH [cytosol] + HCO3- [cytosol] + prostaglandin C1 [compartment s] <-> GSH [compartment s] + HCO3- [compartment s] + prostaglandin C1 [cytosol]
   Genes: SLCO2A1

204. HMR_6229
   GSH [cytosol] + HCO3- [cytosol] + prostaglandin C2 [compartment s] <-> GSH [compartment s] + HCO3- [compartment s] + prostaglandin C2 [cytosol]
   Genes: SLCO2A1

205. HMR_6230
   GSH [cytosol] + HCO3- [cytosol] + prostaglandin D1 [compartment s] <-> GSH [compartment s] + HCO3- [compartment s] + prostaglandin D1 [cytosol]
   Genes: SLCO2A1

206. HMR_6231
   GSH [cytosol] + HCO3- [cytosol] + prostaglandin D2 [compartment s] <-> GSH [compartment s] + HCO3- [compartment s] + prostaglandin D2 [cytosol]
   Genes: SLCO2A1

207. HMR_6232
   GSH [cytosol] + HCO3- [cytosol] + prostaglandin D3 [compartment s] <-> GSH [compartment s] + HCO3- [compartment s] + prostaglandin D3 [cytosol]
   Genes: SLCO2A1

208. HMR_6233
   GSH [cytosol] + HCO3- [cytosol] + prostaglandin E1 [compartment s] <-> GSH [compartment s] + HCO3- [compartment s] + prostaglandin E1 [cytosol]
   Genes: SLCO2A1

209. HMR_6234
   GSH [cytosol] + HCO3- [cytosol] + prostaglandin E3 [compartment s] <-> GSH [compartment s] + HCO3- [compartment s] + prostaglandin E3 [cytosol]
   Genes: SLCO2A1

210. HMR_6235
   GSH [cytosol] + HCO3- [cytosol] + prostaglandin F1alpha [compartment s] <-> GSH [compartment s] + HCO3- [compartment s] + prostaglandin F1alpha [cytosol]
   Genes: SLCO2A1

211. HMR_6236
   GSH [cytosol] + HCO3- [cytosol] + prostaglandin F2alpha [compartment s] <-> GSH [compartment s] + HCO3- [compartment s] + prostaglandin F2alpha [cytosol]
   Genes: SLCO2A1

212. HMR_6237
   GSH [cytosol] + HCO3- [cytosol] + prostaglandin F2beta [compartment s] <-> GSH [compartment s] + HCO3- [compartment s] + prostaglandin F2beta [cytosol]
   Genes: SLCO2A1

213. HMR_6238
   GSH [cytosol] + HCO3- [cytosol] + prostaglandin G2 [compartment s] <-> GSH [compartment s] + HCO3- [compartment s] + prostaglandin G2 [cytosol]
   Genes: SLCO2A1

214. HMR_6239
   GSH [cytosol] + HCO3- [cytosol] + prostaglandin H2 [compartment s] <-> GSH [compartment s] + HCO3- [compartment s] + prostaglandin H2 [cytosol]
   Genes: SLCO2A1

215. HMR_6240
   GSH [cytosol] + HCO3- [cytosol] + prostaglandin I2 [compartment s] <-> GSH [compartment s] + HCO3- [compartment s] + prostaglandin I2 [cytosol]
   Genes: SLCO2A1

216. HMR_6274
   prostaglandin I2 [cytosol] <-> prostaglandin I2 [compartment s]

217. HMR_8937
   HCO3- [cytosol] + prostaglandin I2 [compartment s] -> HCO3- [compartment s] + prostaglandin I2 [cytosol]

218. HMR_6273
   prostaglandin H2 [cytosol] <-> prostaglandin H2 [compartment s]

219. HMR_8936
   HCO3- [cytosol] + prostaglandin H2 [compartment s] -> HCO3- [compartment s] + prostaglandin H2 [cytosol]

220. HMR_6272
   prostaglandin G2 [cytosol] <-> prostaglandin G2 [compartment s]

221. HMR_6271
   prostaglandin F2beta [cytosol] <-> prostaglandin F2beta [compartment s]

222. HMR_6270
   prostaglandin F1alpha [cytosol] <-> prostaglandin F1alpha [compartment s]

223. HMR_6269
   prostaglandin E3 [cytosol] <-> prostaglandin E3 [compartment s]

224. HMR_8934
   ATP [cytosol] + H2O [cytosol] + prostaglandin E1 [cytosol] -> ADP [cytosol] + Pi [cytosol] + prostaglandin E1 [compartment s]
   Genes: ABCC4

225. HMR_6268
   prostaglandin E1 [compartment s] -> prostaglandin E1 [cytosol]
   Genes: SLCO2A1 or SLCO3A1

226. HMR_8933
   HCO3- [cytosol] + prostaglandin E1 [compartment s] -> HCO3- [compartment s] + prostaglandin E1 [cytosol]
   Genes: SLCO2A1

227. HMR_6267
   prostaglandin D3 [cytosol] <-> prostaglandin D3 [compartment s]

228. HMR_6265
   prostaglandin D1 [cytosol] <-> prostaglandin D1 [compartment s]

229. HMR_6264
   prostaglandin C2 [cytosol] <-> prostaglandin C2 [compartment s]

230. HMR_6263
   prostaglandin C1 [cytosol] <-> prostaglandin C1 [compartment s]

231. HMR_6262
   prostaglandin B2 [cytosol] <-> prostaglandin B2 [compartment s]

232. HMR_6261
   prostaglandin B1 [cytosol] <-> prostaglandin B1 [compartment s]

233. HMR_6260
   prostaglandin A2 [cytosol] <-> prostaglandin A2 [compartment s]

234. HMR_6259
   prostaglandin A1 [cytosol] <-> prostaglandin A1 [compartment s]

235. HMR_6256
   leukotriene F4 [cytosol] <-> leukotriene F4 [compartment s]

236. HMR_6255
   leukotriene B4 [cytosol] <-> leukotriene B4 [compartment s]

237. HMR_6254
   leukotriene A4 [cytosol] <-> leukotriene A4 [compartment s]

238. HMR_4946
   2 HCO3- [cytosol] + sulfate [compartment s] -> 2 HCO3- [compartment s] + sulfate [cytosol]
   Genes: SLC26A3 or SLC26A8 or SLC26A1 or SLC26A7 or SLC26A2 or SLC26A9 or SLC26A11

239. HMR_1913
   2 ATP [cytosol] + 2 H2O [cytosol] + sulfate [cytosol] -> 2 ADP [cytosol] + 2 Pi [cytosol] + sulfate [compartment s]

240. HMR_7699
   2 Na+ [compartment s] + sulfate [compartment s] -> 2 Na+ [cytosol] + sulfate [cytosol]
   Genes: SLC13A1 or SLC13A4

241. HMR_6530
   chloride [compartment s] + 2 sulfate [cytosol] -> chloride [cytosol] + 2 sulfate [compartment s]
   Genes: SLC26A6

242. HMR_5990
   chloride [cytosol] + K+ [cytosol] -> chloride [compartment s] + K+ [compartment s]
   Genes: SLC12A7 or SLC12A4 or SLC12A5 or SLC12A6

243. HMR_4956
   2 chloride [compartment s] + K+ [compartment s] + Na+ [compartment s] -> 2 chloride [cytosol] + K+ [cytosol] + Na+ [cytosol]
   Genes: SLC12A2 or SLC12A1

244. HMR_5454
   chloride [compartment s] + 2 Na+ [compartment s] + taurine [compartment s] -> chloride [cytosol] + 2 Na+ [cytosol] + taurine [cytosol]
   Genes: SLC6A6

245. HMR_5455
   chloride [compartment s] + glycine [compartment s] + 2 Na+ [compartment s] -> chloride [cytosol] + glycine [cytosol] + 2 Na+ [cytosol]
   Genes: ENSG00000087916 or SLC6A9

246. HMR_5458
   alanine [cytosol] + glycine [compartment s] <-> alanine [compartment s] + glycine [cytosol]
   Genes: SLC7A5 or SLC7A10 or SLC3A2

247. HMR_5077
   alanine [compartment s] -> alanine [cytosol]
   Genes: SLC7A2 or SLC7A8 or SLC7A5 or SLC36A1 or SLC7A10 or SLC7A1 or SLC43A1 or SLC7A7 or SLC7A3 or SLC43A2 or SLC3A2

248. HMR_5473
   alanine [cytosol] + glutamine [compartment s] <-> alanine [compartment s] + glutamine [cytosol]
   Genes: SLC7A5 or SLC7A10 or SLC3A2

249. HMR_5305
   alanine [compartment s] + Na+ [compartment s] -> alanine [cytosol] + Na+ [cytosol]
   Genes: SLC7A2 or SLC6A15 or ENSG00000087916 or SLC1A5 or SLC38A1 or SLC1A4 or SLC38A2 or SLC38A4 or SLC7A1 or SLC7A3 or SLC6A19

250. HMR_5474
   alanine [cytosol] + serine [compartment s] <-> alanine [compartment s] + serine [cytosol]
   Genes: SLC7A5

251. HMR_5307
   alanine [compartment s] + H+ [cytosol] + 2 Na+ [compartment s] -> alanine [cytosol] + H+ [compartment s] + 2 Na+ [cytosol]
   Genes: SLC38A5 or SLC38A3

252. HMR_5475
   alanine [cytosol] + methionine [compartment s] <-> alanine [compartment s] + methionine [cytosol]
   Genes: SLC7A5

253. HMR_5476
   alanine [cytosol] + tryptophan [compartment s] <-> alanine [compartment s] + tryptophan [cytosol]
   Genes: SLC7A5

254. HMR_5477
   alanine [cytosol] + phenylalanine [compartment s] <-> alanine [compartment s] + phenylalanine [cytosol]
   Genes: SLC7A5

255. HMR_5478
   alanine [cytosol] + tyrosine [compartment s] <-> alanine [compartment s] + tyrosine [cytosol]
   Genes: SLC7A5

256. HMR_5479
   alanine [cytosol] + cysteine [compartment s] <-> alanine [compartment s] + cysteine [cytosol]
   Genes: SLC7A5

257. HMR_5480
   alanine [cytosol] + leucine [compartment s] <-> alanine [compartment s] + leucine [cytosol]
   Genes: SLC7A5

258. HMR_5481
   alanine [cytosol] + proline [compartment s] <-> alanine [compartment s] + proline [cytosol]
   Genes: SLC7A5

259. HMR_5482
   alanine [cytosol] + asparagine [compartment s] <-> alanine [compartment s] + asparagine [cytosol]
   Genes: SLC7A5

260. HMR_5483
   alanine [cytosol] + valine [compartment s] <-> alanine [compartment s] + valine [cytosol]
   Genes: SLC7A5

261. HMR_5484
   alanine [cytosol] + threonine [compartment s] <-> alanine [compartment s] + threonine [cytosol]
   Genes: SLC7A5

262. HMR_5485
   alanine [cytosol] + homoserine [compartment s] <-> alanine [compartment s] + homoserine [cytosol]
   Genes: SLC7A5

263. HMR_5486
   alanine [cytosol] + isoleucine [compartment s] <-> alanine [compartment s] + isoleucine [cytosol]
   Genes: SLC7A5

264. HMR_5602
   alanine [compartment s] + glycine [cytosol] + Na+ [compartment s] -> alanine [cytosol] + glycine [compartment s] + Na+ [cytosol]
   Genes: SLC7A6 or SLC7A5

265. HMR_5587
   alanine [cytosol] + glycine [compartment s] + Na+ [compartment s] -> alanine [compartment s] + glycine [cytosol] + Na+ [cytosol]
   Genes: SLC7A6 or SLC7A5

266. HMR_5603
   alanine [compartment s] + glutamine [cytosol] + Na+ [compartment s] -> alanine [cytosol] + glutamine [compartment s] + Na+ [cytosol]
   Genes: SLC7A6 or SLC1A5

267. HMR_5618
   alanine [cytosol] + glutamine [compartment s] + Na+ [compartment s] -> alanine [compartment s] + glutamine [cytosol] + Na+ [cytosol]
   Genes: SLC7A6 or SLC1A5

268. HMR_5604
   alanine [compartment s] + Na+ [compartment s] + serine [cytosol] -> alanine [cytosol] + Na+ [cytosol] + serine [compartment s]
   Genes: SLC7A6 or SLC1A5 or SLC1A4

269. HMR_5633
   alanine [cytosol] + Na+ [compartment s] + serine [compartment s] -> alanine [compartment s] + Na+ [cytosol] + serine [cytosol]
   Genes: SLC7A6 or SLC1A5 or SLC1A4

270. HMR_5605
   alanine [compartment s] + methionine [cytosol] + Na+ [compartment s] -> alanine [cytosol] + methionine [compartment s] + Na+ [cytosol]
   Genes: SLC7A6 or SLC7A5

271. HMR_5648
   alanine [cytosol] + methionine [compartment s] + Na+ [compartment s] -> alanine [compartment s] + methionine [cytosol] + Na+ [cytosol]
   Genes: SLC7A6 or SLC7A5

272. HMR_5606
   alanine [compartment s] + Na+ [compartment s] + tryptophan [cytosol] -> alanine [cytosol] + Na+ [cytosol] + tryptophan [compartment s]
   Genes: SLC7A6 or SLC7A5

273. HMR_5663
   alanine [cytosol] + Na+ [compartment s] + tryptophan [compartment s] -> alanine [compartment s] + Na+ [cytosol] + tryptophan [cytosol]
   Genes: SLC7A6 or SLC7A5

274. HMR_5607
   alanine [compartment s] + Na+ [compartment s] + phenylalanine [cytosol] -> alanine [cytosol] + Na+ [cytosol] + phenylalanine [compartment s]
   Genes: SLC7A6 or SLC7A5

275. HMR_5678
   alanine [cytosol] + Na+ [compartment s] + phenylalanine [compartment s] -> alanine [compartment s] + Na+ [cytosol] + phenylalanine [cytosol]
   Genes: SLC7A6

276. HMR_5608
   alanine [compartment s] + Na+ [compartment s] + tyrosine [cytosol] -> alanine [cytosol] + Na+ [cytosol] + tyrosine [compartment s]
   Genes: SLC7A6 or SLC7A5

277. HMR_5693
   alanine [cytosol] + Na+ [compartment s] + tyrosine [compartment s] -> alanine [compartment s] + Na+ [cytosol] + tyrosine [cytosol]
   Genes: SLC7A6

278. HMR_5609
   alanine [compartment s] + cysteine [cytosol] + Na+ [compartment s] -> alanine [cytosol] + cysteine [compartment s] + Na+ [cytosol]
   Genes: SLC7A6 or SLC1A5 or SLC1A4

279. HMR_5708
   alanine [cytosol] + cysteine [compartment s] + Na+ [compartment s] -> alanine [compartment s] + cysteine [cytosol] + Na+ [cytosol]
   Genes: SLC7A6 or SLC1A5 or SLC1A4

280. HMR_5610
   alanine [compartment s] + leucine [cytosol] + Na+ [compartment s] -> alanine [cytosol] + leucine [compartment s] + Na+ [cytosol]
   Genes: SLC7A6 or SLC7A5

281. HMR_5723
   alanine [cytosol] + leucine [compartment s] + Na+ [compartment s] -> alanine [compartment s] + leucine [cytosol] + Na+ [cytosol]
   Genes: SLC7A6

282. HMR_5611
   alanine [compartment s] + Na+ [compartment s] + proline [cytosol] -> alanine [cytosol] + Na+ [cytosol] + proline [compartment s]
   Genes: SLC7A6 or SLC7A5

283. HMR_5738
   alanine [cytosol] + Na+ [compartment s] + proline [compartment s] -> alanine [compartment s] + Na+ [cytosol] + proline [cytosol]
   Genes: SLC7A6

284. HMR_5612
   alanine [compartment s] + asparagine [cytosol] + Na+ [compartment s] -> alanine [cytosol] + asparagine [compartment s] + Na+ [cytosol]
   Genes: SLC7A6 or SLC1A5

285. HMR_5753
   alanine [cytosol] + asparagine [compartment s] + Na+ [compartment s] -> alanine [compartment s] + asparagine [cytosol] + Na+ [cytosol]
   Genes: SLC7A6 or SLC1A5

286. HMR_5613
   alanine [compartment s] + Na+ [compartment s] + valine [cytosol] -> alanine [cytosol] + Na+ [cytosol] + valine [compartment s]
   Genes: SLC7A6 or SLC7A5

287. HMR_5768
   alanine [cytosol] + Na+ [compartment s] + valine [compartment s] -> alanine [compartment s] + Na+ [cytosol] + valine [cytosol]
   Genes: SLC7A6

288. HMR_5614
   alanine [compartment s] + Na+ [compartment s] + threonine [cytosol] -> alanine [cytosol] + Na+ [cytosol] + threonine [compartment s]
   Genes: SLC7A6 or SLC1A5 or SLC1A4

289. HMR_5783
   alanine [cytosol] + Na+ [compartment s] + threonine [compartment s] -> alanine [compartment s] + Na+ [cytosol] + threonine [cytosol]
   Genes: SLC7A6 or SLC1A5 or SLC1A4

290. HMR_5615
   alanine [compartment s] + homoserine [cytosol] + Na+ [compartment s] -> alanine [cytosol] + homoserine [compartment s] + Na+ [cytosol]
   Genes: SLC7A6 or SLC7A5

291. HMR_5798
   alanine [cytosol] + homoserine [compartment s] + Na+ [compartment s] -> alanine [compartment s] + homoserine [cytosol] + Na+ [cytosol]
   Genes: SLC7A6

292. HMR_5616
   alanine [compartment s] + isoleucine [cytosol] + Na+ [compartment s] -> alanine [cytosol] + isoleucine [compartment s] + Na+ [cytosol]
   Genes: SLC7A6 or SLC7A5

293. HMR_5813
   alanine [cytosol] + isoleucine [compartment s] + Na+ [compartment s] -> alanine [compartment s] + isoleucine [cytosol] + Na+ [cytosol]
   Genes: SLC7A6

294. HMR_5832
   alanine [compartment s] + lysine [cytosol] + Na+ [compartment s] -> alanine [cytosol] + lysine [compartment s] + Na+ [cytosol]
   Genes: SLC7A6

295. HMR_5908
   alanine [cytosol] + lysine [compartment s] -> alanine [compartment s] + lysine [cytosol]
   Genes: SLC7A9 or SLC7A6 or SLC3A1

296. HMR_5833
   alanine [compartment s] + arginine [cytosol] + Na+ [compartment s] -> alanine [cytosol] + arginine [compartment s] + Na+ [cytosol]
   Genes: SLC7A6

297. HMR_5924
   alanine [cytosol] + arginine [compartment s] -> alanine [compartment s] + arginine [cytosol]
   Genes: SLC7A9 or SLC7A6 or SLC3A1

298. HMR_5834
   alanine [compartment s] + Na+ [compartment s] + ornithine [cytosol] -> alanine [cytosol] + Na+ [cytosol] + ornithine [compartment s]
   Genes: SLC7A6

299. HMR_5940
   alanine [cytosol] + ornithine [compartment s] -> alanine [compartment s] + ornithine [cytosol]
   Genes: SLC7A9 or SLC7A6 or SLC3A1

300. HMR_5835
   alanine [compartment s] + histidine [cytosol] + Na+ [compartment s] -> alanine [cytosol] + histidine [compartment s] + Na+ [cytosol]
   Genes: SLC7A6

301. HMR_5956
   alanine [cytosol] + histidine [compartment s] -> alanine [compartment s] + histidine [cytosol]
   Genes: SLC7A9 or SLC7A6 or SLC3A1

302. HMR_5836
   alanine [compartment s] + citrulline [cytosol] + Na+ [compartment s] -> alanine [cytosol] + citrulline [compartment s] + Na+ [cytosol]
   Genes: SLC7A6

303. HMR_5972
   alanine [cytosol] + citrulline [compartment s] -> alanine [compartment s] + citrulline [cytosol]
   Genes: SLC7A9 or SLC7A6 or SLC3A1

304. HMR_6372
   alanine [compartment s] + H+ [compartment s] -> alanine [cytosol] + H+ [cytosol]
   Genes: SLC36A1 or SLC36A4 or SLC36A3 or SLC36A2

305. HMR_9591
   alanine [compartment s] + chloride [compartment s] + 2 Na+ [compartment s] -> alanine [cytosol] + chloride [cytosol] + 2 Na+ [cytosol]
   Genes: ENSG00000087916 or SLC6A9

306. HMR 9605
   alanine [compartment s] + H+ [cytosol] + Na+ [compartment s] -> alanine [cytosol] + H+ [compartment s] + Na+ [cytosol]
   Genes: SLC38A5

307. HMR_4849
   citrulline [cytosol] <-> citrulline [compartment s]
   Genes: SLC7A2

308. HMR_4995
   citrulline [compartment s] + H+ [compartment s] + ornithine [cytosol] -> citrulline [cytosol] + H+ [cytosol] + ornithine [compartment s]

309. HMR_5581
   citrulline [cytosol] + lysine [compartment s] <-> citrulline [compartment s] + lysine [cytosol]
   Genes: SLC7A6 or SLC7A5

310. HMR_5584
   arginine [cytosol] + citrulline [compartment s] <-> arginine [compartment s] + citrulline [cytosol]
   Genes: SLC7A6 or SLC7A5

311. HMR_5068
   arginine [compartment s] -> arginine [cytosol]
   Genes: SLC7A2 or SLC38A4 or SLC7A1 or SLC7A3

312. HMR_5578
   arginine [cytosol] + lysine [compartment s] <-> arginine [compartment s] + lysine [cytosol]
   Genes: SLC7A6 or SLC7A5 or SLC3A2

313. HMR_5582
   arginine [cytosol] + ornithine [compartment s] <-> arginine [compartment s] + ornithine [cytosol]
   Genes: SLC7A6 or SLC7A5

314. HMR_5583
   arginine [cytosol] + histidine [compartment s] <-> arginine [compartment s] + histidine [cytosol]
   Genes: SLC7A6 or SLC7A5

315. HMR_5923
   arginine [compartment s] + glycine [cytosol] -> arginine [cytosol] + glycine [compartment s]
   Genes: SLC7A9 or SLC7A6 or SLC3A1

316. HMR_5828
   arginine [cytosol] + glycine [compartment s] + Na+ [compartment s] -> arginine [compartment s] + glycine [cytosol] + Na+ [cytosol]
   Genes: SLC7A6

317. HMR_5925
   arginine [compartment s] + glutamine [cytosol] -> arginine [cytosol] + glutamine [compartment s]
   Genes: SLC7A9 or SLC7A6 or SLC3A1

318. HMR_5838
   arginine [cytosol] + glutamine [compartment s] + Na+ [compartment s] -> arginine [compartment s] + glutamine [cytosol] + Na+ [cytosol]
   Genes: SLC7A6

319. HMR_5926
   arginine [compartment s] + serine [cytosol] -> arginine [cytosol] + serine [compartment s]
   Genes: SLC7A9 or SLC7A6 or SLC3A1

320. HMR_5843
   arginine [cytosol] + Na+ [compartment s] + serine [compartment s] -> arginine [compartment s] + Na+ [cytosol] + serine [cytosol]
   Genes: SLC7A6

321. HMR_5927
   arginine [compartment s] + methionine [cytosol] -> arginine [cytosol] + methionine [compartment s]
   Genes: SLC7A9 or SLC7A6 or SLC3A1

322. HMR_5848
   arginine [cytosol] + methionine [compartment s] + Na+ [compartment s] -> arginine [compartment s] + methionine [cytosol] + Na+ [cytosol]
   Genes: SLC7A6

323. HMR_5928
   arginine [compartment s] + tryptophan [cytosol] -> arginine [cytosol] + tryptophan [compartment s]
   Genes: SLC7A9 or SLC7A6 or SLC3A1

324. HMR_5853
   arginine [cytosol] + Na+ [compartment s] + tryptophan [compartment s] -> arginine [compartment s] + Na+ [cytosol] + tryptophan [cytosol]
   Genes: SLC7A6

325. HMR_5929
   arginine [compartment s] + phenylalanine [cytosol] -> arginine [cytosol] + phenylalanine [compartment s]
   Genes: SLC7A9 or SLC7A6 or SLC3A1

326. HMR_5858
   arginine [cytosol] + Na+ [compartment s] + phenylalanine [compartment s] -> arginine [compartment s] + Na+ [cytosol] + phenylalanine [cytosol]
   Genes: SLC7A6

327. HMR_5930
   arginine [compartment s] + tyrosine [cytosol] -> arginine [cytosol] + tyrosine [compartment s]
   Genes: SLC7A9 or SLC7A6 or SLC3A1

328. HMR_5863
   arginine [cytosol] + Na+ [compartment s] + tyrosine [compartment s] -> arginine [compartment s] + Na+ [cytosol] + tyrosine [cytosol]
   Genes: SLC7A6

329. HMR_5931
   arginine [compartment s] + cysteine [cytosol] -> arginine [cytosol] + cysteine [compartment s]
   Genes: SLC7A9 or SLC7A6 or SLC3A1

330. HMR_5868
   arginine [cytosol] + cysteine [compartment s] + Na+ [compartment s] -> arginine [compartment s] + cysteine [cytosol] + Na+ [cytosol]
   Genes: SLC7A6

331. HMR_5932
   arginine [compartment s] + leucine [cytosol] -> arginine [cytosol] + leucine [compartment s]
   Genes: SLC7A9 or SLC7A6 or SLC3A1

332. HMR_5873
   arginine [cytosol] + leucine [compartment s] + Na+ [compartment s] -> arginine [compartment s] + leucine [cytosol] + Na+ [cytosol]
   Genes: SLC7A6 or SLC7A7 or SLC3A2

333. HMR_5933
   arginine [compartment s] + proline [cytosol] -> arginine [cytosol] + proline [compartment s]
   Genes: SLC7A9 or SLC7A6 or SLC3A1

334. HMR_5878
   arginine [cytosol] + Na+ [compartment s] + proline [compartment s] -> arginine [compartment s] + Na+ [cytosol] + proline [cytosol]
   Genes: SLC7A6

335. HMR_5934
   arginine [compartment s] + asparagine [cytosol] -> arginine [cytosol] + asparagine [compartment s]
   Genes: SLC7A9 or SLC7A6 or SLC3A1

336. HMR_5883
   arginine [cytosol] + asparagine [compartment s] + Na+ [compartment s] -> arginine [compartment s] + asparagine [cytosol] + Na+ [cytosol]
   Genes: SLC7A6

337. HMR_5935
   arginine [compartment s] + valine [cytosol] -> arginine [cytosol] + valine [compartment s]
   Genes: SLC7A9 or SLC7A6 or SLC3A1

338. HMR_5888
   arginine [cytosol] + Na+ [compartment s] + valine [compartment s] -> arginine [compartment s] + Na+ [cytosol] + valine [cytosol]
   Genes: SLC7A6

339. HMR_5936
   arginine [compartment s] + threonine [cytosol] -> arginine [cytosol] + threonine [compartment s]
   Genes: SLC7A9 or SLC7A6 or SLC3A1

340. HMR_5893
   arginine [cytosol] + Na+ [compartment s] + threonine [compartment s] -> arginine [compartment s] + Na+ [cytosol] + threonine [cytosol]
   Genes: SLC7A6

341. HMR_5937
   arginine [compartment s] + homoserine [cytosol] -> arginine [cytosol] + homoserine [compartment s]
   Genes: SLC7A9 or SLC7A6 or SLC3A1

342. HMR_5898
   arginine [cytosol] + homoserine [compartment s] + Na+ [compartment s] -> arginine [compartment s] + homoserine [cytosol] + Na+ [cytosol]
   Genes: SLC7A6

343. HMR_5938
   arginine [compartment s] + isoleucine [cytosol] -> arginine [cytosol] + isoleucine [compartment s]
   Genes: SLC7A9 or SLC7A6 or SLC3A1

344. HMR_5903
   arginine [cytosol] + isoleucine [compartment s] + Na+ [compartment s] -> arginine [compartment s] + isoleucine [cytosol] + Na+ [cytosol]
   Genes: SLC7A6

345. HMR_8629
   arginine [compartment s] + Na+ [compartment s] -> arginine [cytosol] + Na+ [cytosol]
   Genes: ENSG00000087916

346. HMR_9592
   arginine [compartment s] + chloride [compartment s] + 2 Na+ [compartment s] -> arginine [cytosol] + chloride [cytosol] + 2 Na+ [cytosol]
   Genes: ENSG00000087916 or SLC6A9

347. HMR_5092
   isoleucine [cytosol] <-> isoleucine [compartment s]
   Genes: SLC7A2 or SLC7A8 or SLC7A5 or SLC36A1 or SLC7A1 or SLC43A1 or SLC7A7 or SLC7A3 or SLC43A2 or SLC3A2

348. HMR_5316
   isoleucine [compartment s] + Na+ [compartment s] -> isoleucine [cytosol] + Na+ [cytosol]
   Genes: SLC6A15 or ENSG00000087916 or SLC6A19

349. HMR_5472
   glycine [cytosol] + isoleucine [compartment s] <-> glycine [compartment s] + isoleucine [cytosol]
   Genes: SLC7A5

350. HMR_5076
   glycine [compartment s] -> glycine [cytosol]
   Genes: SLC7A2 or SLC7A8 or SLC7A5 or SLC36A1 or SLC7A10 or SLC7A1 or SLC43A1 or SLC7A7 or SLC6A18 or SLC7A3 or SLC43A2 or SLC3A2

351. HMR_5459
   glutamine [cytosol] + glycine [compartment s] <-> glutamine [compartment s] + glycine [cytosol]
   Genes: SLC7A5

352. HMR_5078
   glutamine [cytosol] <-> glutamine [compartment s]
   Genes: SLC7A2 or SLC7A8 or SLC7A5 or SLC36A1 or SLC7A1 or SLC43A1 or SLC7A7 or SLC7A3 or SLC43A2 or SLC3A2

353. HMR_5308
   glutamine [compartment s] + Na+ [compartment s] -> glutamine [cytosol] + Na+ [cytosol]
   Genes: SLC6A15 or ENSG00000087916 or SLC1A5 or SLC38A1 or SLC38A2 or SLC38A4 or SLC6A19

354. HMR_5487
   glutamine [cytosol] + serine [compartment s] <-> glutamine [compartment s] + serine [cytosol]
   Genes: SLC7A5 or SLC7A10 or SLC3A2

355. HMR_5310
   glutamine [compartment s] + H+ [cytosol] + 2 Na+ [compartment s] -> glutamine [cytosol] + H+ [compartment s] + 2 Na+ [cytosol]
   Genes: SLC38A5 or SLC38A3

356. HMR_5488
   glutamine [cytosol] + methionine [compartment s] <-> glutamine [compartment s] + methionine [cytosol]
   Genes: SLC7A5

357. HMR_5489
   glutamine [cytosol] + tryptophan [compartment s] <-> glutamine [compartment s] + tryptophan [cytosol]
   Genes: SLC7A5

358. HMR_5490
   glutamine [cytosol] + phenylalanine [compartment s] <-> glutamine [compartment s] + phenylalanine [cytosol]
   Genes: SLC7A5

359. HMR_5491
   glutamine [cytosol] + tyrosine [compartment s] <-> glutamine [compartment s] + tyrosine [cytosol]
   Genes: SLC7A5

360. HMR_5492
   cysteine [cytosol] + glutamine [compartment s] <-> cysteine [compartment s] + glutamine [cytosol]
   Genes: SLC7A5 or SLC7A10 or SLC3A2

361. HMR_5084
   cysteine [compartment s] -> cysteine [cytosol]
   Genes: SLC7A2 or SLC7A8 or SLC7A5 or SLC36A1 or SLC7A10 or SLC7A1 or SLC43A1 or SLC7A7 or SLC7A3 or SLC43A2 or SLC3A2

362. HMR_5465
   cysteine [cytosol] + glycine [compartment s] <-> cysteine [compartment s] + glycine [cytosol]
   Genes: SLC7A8 or SLC7A5 or SLC3A2

363. HMR_5504
   cysteine [cytosol] + serine [compartment s] <-> cysteine [compartment s] + serine [cytosol]
   Genes: SLC7A5

364. HMR_5515
   cysteine [cytosol] + methionine [compartment s] <-> cysteine [compartment s] + methionine [cytosol]
   Genes: SLC7A5

365. HMR_5525
   cysteine [cytosol] + tryptophan [compartment s] <-> cysteine [compartment s] + tryptophan [cytosol]
   Genes: SLC7A5

366. HMR_5534
   cysteine [cytosol] + phenylalanine [compartment s] <-> cysteine [compartment s] + phenylalanine [cytosol]
   Genes: SLC7A5 or ABCA1

367. HMR_5542
   cysteine [cytosol] + tyrosine [compartment s] <-> cysteine [compartment s] + tyrosine [cytosol]
   Genes: SLC7A5

368. HMR_5550
   cysteine [compartment s] + leucine [cytosol] -> cysteine [cytosol] + leucine [compartment s]
   Genes: SLC7A9 or SLC3A1

369. HMR_5551
   cysteine [cytosol] + proline [compartment s] <-> cysteine [compartment s] + proline [cytosol]
   Genes: SLC7A5

370. HMR_5552
   asparagine [cytosol] + cysteine [compartment s] <-> asparagine [compartment s] + cysteine [cytosol]
   Genes: SLC7A5

371. HMR_5088
   asparagine [compartment s] -> asparagine [cytosol]
   Genes: SLC7A2 or SLC7A8 or SLC7A5 or SLC36A1 or SLC7A1 or SLC43A1 or SLC7A7 or SLC7A3 or SLC43A2 or SLC3A2

372. HMR_5468
   asparagine [cytosol] + glycine [compartment s] <-> asparagine [compartment s] + glycine [cytosol]
   Genes: SLC7A5

373. HMR_5311
   asparagine [compartment s] + Na+ [compartment s] -> asparagine [cytosol] + Na+ [cytosol]
   Genes: SLC6A15 or ENSG00000087916 or SLC38A1 or SLC38A2 or SLC38A4

374. HMR_5495
   asparagine [cytosol] + glutamine [compartment s] <-> asparagine [compartment s] + glutamine [cytosol]
   Genes: SLC7A5

375. HMR_5313
   asparagine [compartment s] + H+ [cytosol] + 2 Na+ [compartment s] -> asparagine [cytosol] + H+ [compartment s] + 2 Na+ [cytosol]
   Genes: SLC38A5 or SLC38A3

376. HMR_5507
   asparagine [cytosol] + serine [compartment s] <-> asparagine [compartment s] + serine [cytosol]
   Genes: SLC7A5

377. HMR_5518
   asparagine [cytosol] + methionine [compartment s] <-> asparagine [compartment s] + methionine [cytosol]
   Genes: SLC7A5

378. HMR_5528
   asparagine [cytosol] + tryptophan [compartment s] <-> asparagine [compartment s] + tryptophan [cytosol]
   Genes: SLC7A5 or ABCA1

379. HMR_5537
   asparagine [cytosol] + phenylalanine [compartment s] <-> asparagine [compartment s] + phenylalanine [cytosol]
   Genes: SLC7A5 or ABCA1